Allomuricauda_algicola (AuReMe/HoloInteract): lipid IVA biosynthesis (P. putida)
Organism: Flagellimonas algicola
6 reactions and 8 genes.

- UDP-N-acetyl-α-D-glucosamine + a (3R)-3-hydroxydecanoyl-[acp] => UDP-3-O-[(3R)-3-hydroxydecanoyl]-N-acetyl-α-D-glucosamine + a soluble [acyl-carrier protein] in the cytosol. acyl-ACP--UDP-N-acetylglucosamine O-acyltransferase, encoded by FGG15_RS02315.
- UDP-3-O-[(3R)-3-hydroxydecanoyl]-N-acetyl-α-D-glucosamine + H2O => UDP-3-O-[(3R)-3-hydroxydecanoyl]-α-D-glucosamine + acetate in the cytosol. UDP-3-O-[3-hydroxymyristoyl] N-acetylglucosamine deacetylase, encoded by FGG15_RS02310.
- a (3R)-3-hydroxydodecanoyl-[acp] + UDP-3-O-[(3R)-3-hydroxydecanoyl]-α-D-glucosamine => UDP-2-N-[(3R)-3-hydroxydodecanoyl]-3-O-[(3R)-3-hydroxydecanoyl]-α-D-glucosamine + a soluble [acyl-carrier protein] + H+ in the cytosol. UDP-3-O-(3-hydroxymyristoyl)glucosamine N-acyltransferase, encoded by (FGG15_RS02305) or (FGG15_RS02325).
- lipid X (P. putida) + UDP-2-N-[(3R)-3-hydroxydodecanoyl]-3-O-[(3R)-3-hydroxydecanoyl]-α-D-glucosamine => lipid A disaccharide (P. putida) + UDP + H+ in the cytosol. lipid-A-disaccharide synthase, encoded by FGG15_RS15595.
- lipid A disaccharide (P. putida) + ATP => lipid IVA (P. putida) + ADP + H+ in the cytosol. tetraacyldisaccharide 4'-kinase, encoded by FGG15_RS19510.
- UDP-2-N-[(3R)-3-hydroxydodecanoyl]-3-O-[(3R)-3-hydroxydecanoyl]-α-D-glucosamine + H2O => lipid X (P. putida) + UMP + 2 H+ in the cytosol. UDP-2,3-diacylglucosamine diphosphatase, encoded by (FGG15_RS03585) or (FGG15_RS13335).